Generated by homology with MetaCyc database (JunGeng/Microbiota-D3): flavin biosynthesis II (archaea)
Organism: Acidaminococcus fermentans DSM 20731
4 reactions and 4 genes.

1. FAD synthetase;FMN adenylyltransferase, EC 2.7.7.2
   ATP + FMN + H+ -> FAD + diphosphate  (system)
   Genes: ACFER_RS06880

2. 3,4-dihydroxy-2-butanone-4-phosphate synthase;3,4-dihydroxy-2-butanone 4-phosphate synthase;3,4 dihydroxy-2-butanone-4-phosphate synthase, EC 4.1.99.12
   D-ribulose 5-phosphate -> 1-deoxy-L-glycero-tetrulose 4-phosphate + formate + H+  (system)
   Genes: ACFER_RS01880

3. 6,7-dimethyl-8-ribityllumazine synthase, EC 2.5.1.78
   5-amino-6-(D-ribitylamino)uracil + 1-deoxy-L-glycero-tetrulose 4-phosphate -> 6,7-dimethyl-8-(1-D-ribityl)lumazine + H+ + phosphate + 2 H2O  (system)
   Genes: ribH

4. riboflavine synthetase;riboflavin synthase;riboflaving synthase, EC 2.5.1.9
   2 6,7-dimethyl-8-(1-D-ribityl)lumazine + H+ -> 5-amino-6-(D-ribitylamino)uracil + riboflavin  (system)
   Genes: ACFER_RS01875

Genes: ACFER_RS06880, ACFER_RS01880, ACFER_RS01875, ribH